Pathway: Two-component system - Carnobacterium sp. PL17GRE32
KEGG pathway carn02020
Organism: Carnobacterium sp. PL17GRE32 (Prokaryotes > Bacteria > Bacilli > Carnobacterium)
The steps and any description are KEGG's general ones. This genome's genes are matched to them by orthology.
Class: Environmental Information Processing > Signal transduction

[Interactions and regulation (reference wiring, genes placed by orthology)]
  Key: -> activation, -| inhibition, => induced expression, =| repressed expression, --- binding, -+- dissociation, ..> indirect effect, -/- lost interaction, ... state change.
  Orthophosphate is linked to FPV25_02680 [phoR] (relation type not given)
  FPV25_02680 [phoR] -> FPV25_02675 [phoB1]/FPV25_07085 [phoB1] (phosphorylation)
  FPV25_02675 [phoB1]/FPV25_07085 [phoB1] => FPV25_04955 [ALP]
  Bacitracin/Ramoplanin A2/Vancomycin is linked to FPV25_01480 [liaS] (relation type not given)
  FPV25_01480 [liaS] -> FPV25_01485 [liaR] (phosphorylation)
  FPV25_01485 [liaR] => FPV25_01480 [liaS]; FPV25_01485 [liaR]
  walK -> FPV25_05425 [vicR] (phosphorylation)
  FPV25_06115 [arlS] -> FPV25_06110 [arlR] (phosphorylation)

[Genes]
  FPV25_02680: sensor histidine kinase [K07636; EC 2.7.13.3]
  FPV25_02675: response regulator transcription factor [K07658]
  FPV25_07085: response regulator [K07658]
  FPV25_04955: alkaline phosphatase [K01077; EC 3.1.3.1]
  FPV25_02685: phosphate ABC transporter substrate-binding protein [K02040]
  FPV25_05395: PDZ domain-containing protein [K04771; EC 3.4.21.107]
  walK (FPV25_05420): cell wall metabolism sensor histidine kinase WalK [K07652; EC 2.7.13.3]
  FPV25_05425: response regulator transcription factor [K07668]
  dnaA (FPV25_08185): chromosomal replication initiator protein DnaA [K02313]
  FPV25_05025: M15 family metallopeptidase [K07260; EC 3.4.17.14]
  FPV25_06115: HAMP domain-containing histidine kinase [K18940; EC 2.7.13.3]
  FPV25_06110: response regulator transcription factor [K18941]
  FPV25_07855: NADP-dependent malic enzyme [K00027; EC 1.1.1.38]
  FPV25_07850: 2-hydroxycarboxylate transporter family protein [K11616]
  FPV25_01480: sensor histidine kinase [K11617; EC 2.7.13.3]
  FPV25_01485: response regulator transcription factor [K11618]
  FPV25_01475: hypothetical protein [K11622]
  glnA (FPV25_05310): type I glutamate--ammonia ligase [K01915; EC 6.3.1.2]
  FPV25_00760: acetyl-CoA C-acetyltransferase [K00626; EC 2.3.1.9]
  FPV25_04360: acetyl-CoA C-acetyltransferase [K00626; EC 2.3.1.9]
